One subsystem of Gut microbiome atlas model msp_0709, a genome-scale metabolic model of Firmicutes bacterium CAG:341 (metagenomic species pangenome msp_0709): 162 reactions.
The model file names no subsystems; reactions are grouped by the subsystem or pathway that their identifiers have in BiGG, VMH, KEGG or MetaCyc, so a group may be only a fragment of its pathway.

- 2 Cytochrome c2+ [cytosol] + 2 H+ [extracellular] + H2O2 [extracellular] -> 2 Cytochrome c3+ [cytosol] + 2 H2O [extracellular]. cytochrome-c peroxidase (EC 1.11.1.5), no gene assigned.
- Cl- [boundary] <-> Cl- [cytosol]. t_Cl, no gene assigned.
- Sulfate [boundary] <-> Sulfate [cytosol]. t_Sulfate, no gene assigned.
- Cu2+ [boundary] <-> Cu2+ [cytosol]. t_Cu2+, no gene assigned.
- Mg [boundary] <-> Mg [cytosol]. t_Mg, no gene assigned.
- Ca2+ [boundary] <-> Ca2+ [cytosol]. t_Ca2+, no gene assigned.
- NH3 [boundary] <-> NH3 [cytosol]. t_NH3, no gene assigned.
- H2O [boundary] <-> H2O [cytosol]. t_H2O, no gene assigned.
- Biomass [boundary] <-> Biomass [cytosol]. t_Biomass, no gene assigned.
- Butyrate [boundary] <-> Butyrate [cytosol]. t_Butyrate, no gene assigned.
- D-Lactate [boundary] <-> D-Lactate [cytosol]. t_D-Lactate, no gene assigned.
- Ethanol [boundary] <-> Ethanol [cytosol]. t_Ethanol, no gene assigned.
- Formate [boundary] <-> Formate [cytosol]. t_Formate, no gene assigned.
- H2 [boundary] <-> H2 [cytosol]. t_H2, no gene assigned.
- L-Lactate [boundary] <-> L-Lactate [cytosol]. t_L-Lactate, no gene assigned.
- Nitrite [boundary] <-> Nitrite [cytosol]. t_Nitrite, no gene assigned.
- Phosphate [boundary] <-> Phosphate [cytosol]. t_Phosphate, no gene assigned.
- Propionate [boundary] <-> Propionate [cytosol]. t_Propionate, no gene assigned.
- O2 [boundary] <-> O2 [cytosol]. t_O2, no gene assigned.
- D-Glucose [boundary] <-> D-Glucose [cytosol]. t_D-Glucose, no gene assigned.
- CO2 [boundary] <-> CO2 [cytosol]. t_CO2, no gene assigned.
- Acetate [boundary] <-> Acetate [cytosol]. t_Acetate, no gene assigned.
- Succinate [boundary] <-> Succinate [cytosol]. t_Succinate, no gene assigned.
- H2S [boundary] <-> H2S [cytosol]. t_H2S, no gene assigned.
- Fe2+ [boundary] <-> Fe2+ [cytosol]. t_Fe2, no gene assigned.
- fe3 [boundary] <-> fe3 [cytosol]. t_fe3, no gene assigned.
- Acetaldehyde [boundary] <-> Acetaldehyde [cytosol]. t_Acetaldehyde, no gene assigned.
- Adenosine [boundary] <-> Adenosine [cytosol]. t_Adenosine, no gene assigned.
- AMP [boundary] <-> AMP [cytosol]. t_AMP, no gene assigned.
- Amylotriose [boundary] <-> Amylotriose [cytosol]. t_Amylotriose, no gene assigned.
- BIOT [boundary] <-> BIOT [cytosol]. t_BIOT, no gene assigned.
- Choline [boundary] <-> Choline [cytosol]. t_Choline, no gene assigned.
- Cytidine [boundary] <-> Cytidine [cytosol]. t_Cytidine, no gene assigned.
- Cytosine [boundary] <-> Cytosine [cytosol]. t_Cytosine, no gene assigned.
- D-Alanine [boundary] <-> D-Alanine [cytosol]. t_DAlanine, no gene assigned.
- Deoxyadenosine [boundary] <-> Deoxyadenosine [cytosol]. t_Deoxyadenosine, no gene assigned.
- Deoxycytidine [boundary] <-> Deoxycytidine [cytosol]. t_Deoxycytidine, no gene assigned.
- Deoxyguanosine [boundary] <-> Deoxyguanosine [cytosol]. t_Deoxyguanosine, no gene assigned.
- Deoxyinosine [boundary] <-> Deoxyinosine [cytosol]. t_Deoxyinosine, no gene assigned.
- Deoxyuridine [boundary] <-> Deoxyuridine [cytosol]. t_Deoxyuridine, no gene assigned.
- D-Ribose [boundary] <-> D-Ribose [cytosol]. t_DRibose, no gene assigned.
- D-Serine [boundary] <-> D-Serine [cytosol]. t_DSerine, no gene assigned.
- GLUM [boundary] <-> GLUM [cytosol]. t_GLUM, no gene assigned.
- Glycerol [boundary] <-> Glycerol [cytosol]. t_Glycerol, no gene assigned.
- GSH [boundary] <-> GSH [cytosol]. t_GSH, no gene assigned.
- Guanine [boundary] <-> Guanine [cytosol]. t_Guanine, no gene assigned.
- H2S2O3 [boundary] <-> H2S2O3 [cytosol]. t_H2S2O3, no gene assigned.
- Heme [boundary] <-> Heme [cytosol]. t_Heme, no gene assigned.
- Homocysteine [boundary] <-> Homocysteine [cytosol]. t_Homocysteine, no gene assigned.
- HYXN [boundary] <-> HYXN [cytosol]. t_HYXN, no gene assigned.
- Inosine [boundary] <-> Inosine [cytosol]. t_Inosine, no gene assigned.
- LACT [boundary] <-> LACT [cytosol]. t_LACT, no gene assigned.
- L-Alanine [boundary] <-> L-Alanine [cytosol]. t_LAlanine, no gene assigned.
- L-Arabinose [boundary] <-> L-Arabinose [cytosol]. t_LArabinose, no gene assigned.
- L-Arginine [boundary] <-> L-Arginine [cytosol]. t_LArginine, no gene assigned.
- L-Asparagine [boundary] <-> L-Asparagine [cytosol]. t_LAsparagine, no gene assigned.
- L-Aspartate [boundary] <-> L-Aspartate [cytosol]. t_LAspartate, no gene assigned.
- L-Cysteine [boundary] <-> L-Cysteine [cytosol]. t_LCysteine, no gene assigned.
- L-Glutamate [boundary] <-> L-Glutamate [cytosol]. t_LGlutamate, no gene assigned.
- L-Glutamine [boundary] <-> L-Glutamine [cytosol]. t_LGlutamine, no gene assigned.
- L-Histidine [boundary] <-> L-Histidine [cytosol]. t_LHistidine, no gene assigned.
- L-Inositol [boundary] <-> L-Inositol [cytosol]. t_LInositol, no gene assigned.
- L-Isoleucine [boundary] <-> L-Isoleucine [cytosol]. t_LIsoleucine, no gene assigned.
- L-Leucine [boundary] <-> L-Leucine [cytosol]. t_LLeucine, no gene assigned.
- L-Lysine [boundary] <-> L-Lysine [cytosol]. t_LLysine, no gene assigned.
- L-Methionine [boundary] <-> L-Methionine [cytosol]. t_LMethionine, no gene assigned.
- L-Phenylalanine [boundary] <-> L-Phenylalanine [cytosol]. t_LPhenylalanine, no gene assigned.
- L-Threonine [boundary] <-> L-Threonine [cytosol]. t_LThreonine, no gene assigned.
- L-Tryptophan [boundary] <-> L-Tryptophan [cytosol]. t_LTryptophan, no gene assigned.
- L-Tyrosine [boundary] <-> L-Tyrosine [cytosol]. t_LTyrosine, no gene assigned.
- L-Valine [boundary] <-> L-Valine [cytosol]. t_LValine, no gene assigned.
- Maltose [boundary] <-> Maltose [cytosol]. t_Maltose, no gene assigned.
- Niacin [boundary] <-> Niacin [cytosol]. t_Niacin, no gene assigned.
- Ornithine [boundary] <-> Ornithine [cytosol]. t_Ornithine, no gene assigned.
- PPi [boundary] <-> PPi [cytosol]. t_PPi, no gene assigned.
- Pyridoxol [boundary] <-> Pyridoxol [cytosol]. t_Pyridoxol, no gene assigned.
- XAN [boundary] <-> XAN [cytosol]. t_XAN, no gene assigned.
- 1,3-Propanediol [boundary] <-> 1,3-Propanediol [cytosol]. t_1,3Propanediol, no gene assigned.
- 5'-Deoxyadenosine [boundary] <-> 5'-Deoxyadenosine [cytosol]. t_5Deoxyadenosine, no gene assigned.
- Acetoacetate [boundary] <-> Acetoacetate [cytosol]. t_Acetoacetate, no gene assigned.
- BET [boundary] <-> BET [cytosol]. t_BET, no gene assigned.
- Calomide [boundary] <-> Calomide [cytosol]. t_Calomide, no gene assigned.
- Carnosine [boundary] <-> Carnosine [cytosol]. t_Carnosine, no gene assigned.
- Cbl [boundary] <-> Cbl [cytosol]. t_Cbl, no gene assigned.
- Citrate [boundary] <-> Citrate [cytosol]. t_Citrate, no gene assigned.
- Cys-Gly [boundary] <-> Cys-Gly [cytosol]. t_CysGly, no gene assigned.
- Glycine [boundary] <-> Glycine [cytosol]. t_Glycine, no gene assigned.
- Glycolaldehyde [boundary] <-> Glycolaldehyde [cytosol]. t_Glycolaldehyde, no gene assigned.
- L-Proline [boundary] <-> L-Proline [cytosol]. t_LProline, no gene assigned.
- Maltohexaose [boundary] <-> Maltohexaose [cytosol]. t_Maltohexaose, no gene assigned.
- Methanol [boundary] <-> Methanol [cytosol]. t_Methanol, no gene assigned.
- N-Acetyl-D-glucosamine [boundary] <-> N-Acetyl-D-glucosamine [cytosol]. t_NAcetylDglucosamine, no gene assigned.
- PM [boundary] <-> PM [cytosol]. t_PM, no gene assigned.
- Putrescine [boundary] <-> Putrescine [cytosol]. t_Putrescine, no gene assigned.
- Pyridoxal [boundary] <-> Pyridoxal [cytosol]. t_Pyridoxal, no gene assigned.
- Riboflavin [boundary] <-> Riboflavin [cytosol]. t_Riboflavin, no gene assigned.
- Sorbitol [boundary] <-> Sorbitol [cytosol]. t_Sorbitol, no gene assigned.
- Spermidine [boundary] <-> Spermidine [cytosol]. t_Spermidine, no gene assigned.
- Sucrose [boundary] <-> Sucrose [cytosol]. t_Sucrose, no gene assigned.
- Taurine [boundary] <-> Taurine [cytosol]. t_Taurine, no gene assigned.
- Thiamin [boundary] <-> Thiamin [cytosol]. t_Thiamin, no gene assigned.
- Thymidine [boundary] <-> Thymidine [cytosol]. t_Thymidine, no gene assigned.
- Uracil [boundary] <-> Uracil [cytosol]. t_Uracil, no gene assigned.
- Uridine [boundary] <-> Uridine [cytosol]. t_Uridine, no gene assigned.
- Mn2+ [boundary] <-> Mn2+ [cytosol]. t_Mn2+, no gene assigned.
- Fumarate [boundary] <-> Fumarate [cytosol]. t_Fumarate, no gene assigned.
- Oxidized glutathione [boundary] <-> Oxidized glutathione [cytosol]. t_Oxidized glutathione, no gene assigned.
- Adenine [boundary] <-> Adenine [cytosol]. t_Adenine, no gene assigned.
- Nicotinamide [boundary] <-> Nicotinamide [cytosol]. t_Nicotinamide, no gene assigned.
- Co2+ [boundary] <-> Co2+ [cytosol]. t_Co2+, no gene assigned.
- D-Arabinose [boundary] <-> D-Arabinose [cytosol]. t_D-Arabinose, no gene assigned.
- D-Glutamate [boundary] <-> D-Glutamate [cytosol]. t_D-Glutamate, no gene assigned.
- Nitrate [boundary] <-> Nitrate [cytosol]. t_Nitrate, no gene assigned.
- Chorismate [boundary] <-> Chorismate [cytosol]. t_Chorismate, no gene assigned.
- Folate [boundary] <-> Folate [cytosol]. t_Folate, no gene assigned.
- N-Acetyl-D-mannosamine [boundary] <-> N-Acetyl-D-mannosamine [cytosol]. t_N-Acetyl-D-mannosamine, no gene assigned.
- Siroheme [boundary] <-> Siroheme [cytosol]. t_Siroheme, no gene assigned.
- Menaquinone 7 [boundary] <-> Menaquinone 7 [cytosol]. t_Menaquinone 7, no gene assigned.
- NADH [cytosol] + 5 H+ [cytosol] + Menaquinone 7 [cytosol] -> NAD [cytosol] + mql7 [cytosol] + 4 H+ [extracellularC]. NADH dehydrogenase (menaquinone-7 & 4 protons) (EC 1.6.5.3), no gene assigned.
- NADH [cytosol] + 3 H+ [cytosol] + Menaquinone 7 [cytosol] -> NAD [cytosol] + mql7 [cytosol] + 2 H+ [extracellularC]. NADH dehydrogenase (Menaquinone 7 & 2 protons), no gene assigned.
- 2-Demethylmenaquinone 8 [boundary] <-> 2-Demethylmenaquinone 8 [cytosol]. t_2-Demethylmenaquinone 8, no gene assigned.
- NADH [cytosol] + 2-Demethylmenaquinone 8 [cytosol] + H+ [extracellularC] -> NAD [cytosol] + 2-Demethylmenaquinol 8 [cytosol]. NADH dehydrogenase (demethylmenaquinone-8 & 3 protons) (periplasm) (EC 1.6.5.3), no gene assigned.
- NADH [cytosol] + 3.8 H+ [cytosol] + 2-Demethylmenaquinone 8 [cytosol] -> NAD [cytosol] + 2-Demethylmenaquinol 8 [cytosol] + 2.8 H+ [extracellularC]. NADH dehydrogenase (demethylmenaquinone-8 & 2.8 protons) (EC 1.6.5.3), no gene assigned.
- Menaquinone 8 [boundary] <-> Menaquinone 8 [cytosol]. t_Menaquinone 8, no gene assigned.
- NADH [cytosol] + 4 H+ [cytosol] + Menaquinone 8 [cytosol] -> NAD [cytosol] + Menaquinol 8 [cytosol] + 3 H+ [extracellularC]. NADH dehydrogenase (menaquinone-8 & 3 protons) (periplasm) (EC 1.6.5.3), no gene assigned.
- NADH [cytosol] + 3 H+ [cytosol] + Menaquinone 8 [cytosol] -> NAD [cytosol] + Menaquinol 8 [cytosol] + 2 H+ [extracellularC]. NADH dehydrogenase (menaquinone-8 & 2 protons) (EC 1.6.5.3), no gene assigned.
- Ubiquinone-8 [boundary] <-> Ubiquinone-8 [cytosol]. t_Ubiquinone-8, no gene assigned.
- 2-Oxobutyrate [boundary] <-> 2-Oxobutyrate [cytosol]. t_2-Oxobutyrate, no gene assigned.
- 3MOP [boundary] <-> 3MOP [cytosol]. t_3MOP, no gene assigned.
- ABEE [boundary] <-> ABEE [cytosol]. t_ABEE, no gene assigned.
- Neu5Ac [boundary] <-> Neu5Ac [cytosol]. t_Neu5Ac, no gene assigned.
- Glycerol-3-phosphate [boundary] <-> Glycerol-3-phosphate [cytosol]. t_Glycerol-3-phosphate, no gene assigned.
- H+ [boundary] <-> H+ [cytosol]. t_H+, no gene assigned.
- indol [boundary] <-> indol [cytosol]. t_indol, no gene assigned.
- Nicotinamide ribonucleotide [boundary] <-> Nicotinamide ribonucleotide [cytosol]. t_Nicotinamide ribonucleotide, no gene assigned.
- PAN [boundary] <-> PAN [cytosol]. t_PAN, no gene assigned.
- Pyridoxal phosphate [boundary] <-> Pyridoxal phosphate [cytosol]. t_Pyridoxal phosphate, no gene assigned.
- Zn2+ [boundary] <-> Zn2+ [cytosol]. t_Zn2+, no gene assigned.
- 1,2-Diacyl-sn-glycerol dioctadecanoyl [boundary] <-> 1,2-Diacyl-sn-glycerol dioctadecanoyl [cytosol]. t_1,2-Diacyl-sn-glycerol dioctadecanoyl, no gene assigned.
- meso-2,6-Diaminopimelate [boundary] <-> meso-2,6-Diaminopimelate [cytosol]. t_meso-2,6-Diaminopimelate, no gene assigned.
- L-Serine [boundary] <-> L-Serine [cytosol]. t_L-Serine, no gene assigned.
- D-Fructose [boundary] <-> D-Fructose [cytosol]. t_D-Fructose, no gene assigned.
- D-Mannose [boundary] <-> D-Mannose [cytosol]. t_D-Mannose, no gene assigned.
- Cholesterol [boundary] <-> Cholesterol [cytosol]. t_Cholesterol, no gene assigned.
- L-Rhamnose [boundary] <-> L-Rhamnose [cytosol]. t_L-Rhamnose, no gene assigned.
- beta D-Galactose [boundary] <-> beta D-Galactose [cytosol]. t_beta D-Galactose, no gene assigned.
- L-Fucose [boundary] <-> L-Fucose [cytosol]. t_L-Fucose, no gene assigned.
- Arabinan [boundary] <-> Arabinan [cytosol]. t_Arabinan, no gene assigned.
- Starch [boundary] <-> Starch [cytosol]. t_Starch, no gene assigned.
- octanoate [boundary] <-> octanoate [cytosol]. t_octanoate, no gene assigned.
- Melibiose [boundary] <-> Melibiose [cytosol]. t_Melibiose, no gene assigned.
- Amylose [boundary] <-> Amylose [cytosol]. t_Amylose, no gene assigned.
- Melitose [boundary] <-> Melitose [cytosol]. t_Raffinose_Melitose, no gene assigned.
- Isovaleric acid [boundary] <-> Isovaleric acid [cytosol]. t_Isovaleric_acid, no gene assigned.
- H2O2 [boundary] <-> H2O2 [cytosol]. t_H2O2, no gene assigned.
- NO [boundary] <-> NO [cytosol]. t_Nitric_oxide, no gene assigned.
- NADH [cytosol] + 4 H+ [cytosol] + Ubiquinone-8 [cytosol] -> NAD [cytosol] + Ubiquinol-8 [cytosol] + 3 H+ [extracellularC]. NADH dehydrogenase (ubiquinone-8 & 3 protons) (periplasm) (EC 1.6.5.3), no gene assigned.
- QH2 [cytosol] -> Q [cytosol] + 2 H+ [extracellularC]. NADH:ubiquinone oxidoreductase (EC 1.6.5.3, 1.6.99.3), no gene assigned.
- NADH [cytosol] + 5 H+ [cytosol] + Ubiquinone-8 [cytosol] -> NAD [cytosol] + Ubiquinol-8 [cytosol] + 4 H+ [extracellularC]. NADH dehydrogenase (ubiquinone-8 & 4 protons) (EC 1.6.5.3), no gene assigned.
- NADH [cytosol] + 5 H+ [cytosol] + methylmenaquinone 7 [cytosol] -> NAD [cytosol] + methymenaquinol 7 [cytosol] + 4 H+ [extracellularC]. NADH dehydrogenase (methylmenaquinone-7 & 4 protons) (EC 1.6.5.3), no gene assigned.
- NADH [cytosol] + 4.5 H+ [cytosol] + Ubiquinone-8 [cytosol] -> NAD [cytosol] + Ubiquinol-8 [cytosol] + 3.5 H+ [extracellularC]. NADH dehydrogenase (ubiquinone-8 & 3.5 protons) (EC 1.6.5.3), no gene assigned.
- Sulfite [boundary] <-> Sulfite [cytosol]. t_Sulfite, no gene assigned.

Subsystem: Transport